A KEGG organism pathway
Organism: Escherichia coli APEC O1 (APEC) (Prokaryotes > Bacteria > Enterobacteria > Escherichia)
Genes are placed on KEGG's reference pathway by orthology. The organism may not use every step.

[Reaction sequence 1]
Step 1: Phosphoenolpyruvate + D-Erythrose 4-phosphate => 2-Dehydro-3-deoxy-D-arabino-heptonate 7-phosphate. Phosphoenolpyruvate + D-Erythrose 4-phosphate + H2O <=> 2-Dehydro-3-deoxy-D-arabino-heptonate 7-phosphate + Orthophosphate (R01826, EC 2.5.1.54). Catalysed by 3-deoxy-7-phosphoheptulonate synthase: aroG (APECO1_1334), aroF (APECO1_3932), aroH (APECO1_780), APECO1_O1CoBM134.
Step 2: 2-Dehydro-3-deoxy-D-arabino-heptonate 7-phosphate => 3-Dehydroquinate. 2-Dehydro-3-deoxy-D-arabino-heptonate 7-phosphate <=> 3-Dehydroquinate + Orthophosphate (R03083, EC 4.2.3.4). Catalysed by 3-dehydroquinate synthase: aroB (APECO1_3074).
Step 3: 3-Dehydroquinate <=> 3-Dehydroshikimate. 3-Dehydroquinate <=> 3-Dehydroshikimate + H2O (R03084, EC 4.2.1.10). Catalysed by 3-dehydroquinate dehydratase I: aroD (APECO1_769).
Step 4: 3-Dehydroshikimate <=> Shikimate. Shikimate + NADP+ <=> 3-Dehydroshikimate + NADPH + H+ (R02413, EC 1.1.1.25, 1.1.1.282). Catalysed by shikimate dehydrogenase: APECO1_3165; quinate/shikimate dehydrogenase: ydiB (APECO1_768).
Step 5: Shikimate => Shikimate 3-phosphate. ATP + Shikimate <=> ADP + Shikimate 3-phosphate (R02412, EC 2.7.1.71). Catalysed by shikimate kinase: aroL (APECO1_1620), aroK (APECO1_3073).
Step 6: Shikimate 3-phosphate <=> 5-O-(1-Carboxyvinyl)-3-phosphoshikimate. Phosphoenolpyruvate + Shikimate 3-phosphate <=> Orthophosphate + 5-O-(1-Carboxyvinyl)-3-phosphoshikimate (R03460, EC 2.5.1.19). Catalysed by 3-phosphoshikimate 1-carboxyvinyltransferase: aroA (APECO1_20).
Step 7: 5-O-(1-Carboxyvinyl)-3-phosphoshikimate => Chorismate. 5-O-(1-Carboxyvinyl)-3-phosphoshikimate <=> Chorismate + Orthophosphate (R01714, EC 4.2.3.5). Catalysed by chorismate synthase: aroC (APECO1_4235).

[Reaction sequence 2]
Step 1: Chorismate => Anthranilate. Chorismate + Ammonia <=> Anthranilate + Pyruvate + H2O (R00985, EC 4.1.3.27). Catalysed by anthranilate synthase component I: trpE (APECO1_425); anthranilate synthase/phosphoribosyltransferase: trpD (APECO1_424). Alternatively: Chorismate + L-Glutamine <=> Anthranilate + Pyruvate + L-Glutamate (R00986, EC 4.1.3.27). Catalysed by anthranilate synthase component I: trpE; anthranilate synthase/phosphoribosyltransferase: trpD.
Step 2: Anthranilate <=> N-(5-Phospho-D-ribosyl)anthranilate. N-(5-Phospho-D-ribosyl)anthranilate + Diphosphate <=> Anthranilate + 5-Phospho-alpha-D-ribose 1-diphosphate (R01073, EC 2.4.2.18). Catalysed by anthranilate synthase/phosphoribosyltransferase: trpD.
Step 3: N-(5-Phospho-D-ribosyl)anthranilate <=> 1-(2-Carboxyphenylamino)-1-deoxy-D-ribulose 5-phosphate (R03509, EC 5.3.1.24). Catalysed by indole-3-glycerol phosphate synthase / phosphoribosylanthranilate isomerase: trpC (APECO1_423).
Step 4: 1-(2-Carboxyphenylamino)-1-deoxy-D-ribulose 5-phosphate <=> Indoleglycerol phosphate. 1-(2-Carboxyphenylamino)-1-deoxy-D-ribulose 5-phosphate <=> Indoleglycerol phosphate + CO2 + H2O (R03508, EC 4.1.1.48). Catalysed by indole-3-glycerol phosphate synthase / phosphoribosylanthranilate isomerase: trpC.
Step 5: Indoleglycerol phosphate <=> L-Tryptophan. L-Serine + Indoleglycerol phosphate <=> L-Tryptophan + D-Glyceraldehyde 3-phosphate + H2O (R02722, EC 4.2.1.20). Catalysed by tryptophan synthase alpha chain: trpA (APECO1_421); tryptophan synthase beta chain: trpB (APECO1_422).

[Reaction sequence 3]
Step 1: Chorismate <=> Prephenate (R01715, EC 5.4.99.5). Catalysed by chorismate mutase / prephenate dehydratase: APECO1_3934; chorismate mutase / prephenate dehydrogenase: pheA (APECO1_3933).
Step 2: Prephenate => Phenylpyruvate. Prephenate <=> Phenylpyruvate + H2O + CO2 (R01373, EC 4.2.1.51). Catalysed by chorismate mutase / prephenate dehydratase: APECO1_3934.
Step 3: Phenylpyruvate <=> L-Phenylalanine. L-Phenylalanine + 2-Oxoglutarate <=> Phenylpyruvate + L-Glutamate (R00694, EC 2.6.1.1, 2.6.1.57, 2.6.1.9). Catalysed by aspartate aminotransferase: aspC (APECO1_40); histidinol-phosphate aminotransferase: hisC (APECO1_1118); aromatic-amino-acid transaminase: tyrB (APECO1_2411).

[Reaction sequence 4]
Step 1: Chorismate <=> Prephenate. Reaction R01715 (APECO1_3934, pheA), as in step 1 of reaction sequence 3.
Step 2: Prephenate <=> 3-(4-Hydroxyphenyl)pyruvate. Prephenate + NAD+ <=> 3-(4-Hydroxyphenyl)pyruvate + CO2 + NADH + H+ (R01728, EC 1.3.1.12). Catalysed by chorismate mutase / prephenate dehydrogenase: pheA.
Step 3: 3-(4-Hydroxyphenyl)pyruvate <=> L-Tyrosine. L-Tyrosine + 2-Oxoglutarate <=> 3-(4-Hydroxyphenyl)pyruvate + L-Glutamate (R00734, EC 2.6.1.1, 2.6.1.57, 2.6.1.9). Catalysed by aspartate aminotransferase: aspC; histidinol-phosphate aminotransferase: hisC; aromatic-amino-acid transaminase: tyrB.

[Further reactions]
- Prephenate => L-Arogenate. Oxaloacetate + L-Arogenate <=> L-Aspartate + Prephenate (R01731, EC 2.6.1.57). Catalysed by aromatic-amino-acid transaminase: tyrB.
- L-Arogenate => L-Phenylalanine. L-Arogenate <=> L-Phenylalanine + H2O + CO2 (R00691, EC 4.2.1.51). Catalysed by chorismate mutase / prephenate dehydratase: APECO1_3934.
- Shikimate <=> 3-Dehydroshikimate. Shikimate + NAD+ <=> 3-Dehydroshikimate + NADH + H+ (R06847, EC 1.1.1.282). Catalysed by quinate/shikimate dehydrogenase: ydiB.
- Indoleglycerol phosphate <=> Indole. Indoleglycerol phosphate <=> Indole + D-Glyceraldehyde 3-phosphate (R02340, EC 4.2.1.20). Catalysed by tryptophan synthase alpha chain: trpA; tryptophan synthase beta chain: trpB.
- Indole => L-Tryptophan. L-Serine + Indole <=> L-Tryptophan + H2O (R00674, EC 4.2.1.20). Catalysed by tryptophan synthase alpha chain: trpA; tryptophan synthase beta chain: trpB.
- Quinate <=> 3-Dehydroquinate. Quinate + NAD+ <=> 3-Dehydroquinate + NADH + H+ (R01872, EC 1.1.1.282). Catalysed by quinate/shikimate dehydrogenase: ydiB.
- Quinate <=> 3-Dehydroquinate. Quinate + NADP+ <=> 3-Dehydroquinate + NADPH + H+ (R06846, EC 1.1.1.282). Catalysed by quinate/shikimate dehydrogenase: ydiB.

Name of this pathway: Phenylalanine, tyrosine and tryptophan biosynthesis - Escherichia coli APEC O1 (APEC)
KEGG pathway ecv00400
Class: Metabolism > Amino acid metabolism

[Modules complete in this genome]
- Shikimate pathway, phosphoenolpyruvate + erythrose-4P => chorismate (M00022)
- Tryptophan biosynthesis, chorismate => tryptophan (M00023)
- Phenylalanine biosynthesis, chorismate => phenylpyruvate => phenylalanine (M00024)
- Tyrosine biosynthesis, chorismate => HPP => tyrosine (M00025)
